One subsystem of Lactobacillus sp. UMNPBX14 (Tjmoutinho/Lactobacillus), a genome-scale metabolic model of Lactobacillus sp. UMNPBX14: 7 reactions and 6 genes.
The model file names no subsystems; reactions are grouped by the subsystem or pathway that their identifiers have in BiGG, VMH, KEGG or MetaCyc, so a group may be only a fragment of its pathway.

- ATP + N-Ribosylnicotinamide <=> ADP + H+ + Nicotinamide ribonucleotide in the cytosol. ATP:N-ribosylnicotinamide 5'-phosphotransferase (EC 2.7.1.22), encoded by 2042033_._3_._peg_._529.
- ATP + Nicotinamide ribonucleotide <=> NAD + PPi in the cytosol. ATP:nicotinamide-nucleotide adenylyltransferase (EC 2.7.7.1, 2.7.7.18), encoded by 2042033_._3_._peg_._902.
- ATP + NAD <=> NADP + ADP + H+ in the cytosol. ATP:NAD+ 2'-phosphotransferase (EC 2.7.1.23), encoded by 2042033_._3_._peg_._1059.
- H+ + PRPP + Quinolinate => CO2 + PPi + Nicotinate ribonucleotide in the cytosol. Nicotinate-nucleotide:pyrophosphate phosphoribosyltransferase (carboxylating) (EC 2.4.2.19), encoded by 2042033_._3_._peg_._2019.
- ATP + Nicotinate ribonucleotide <=> PPi + Deamido-NAD in the cytosol. ATP:nicotinamide-nucleotide adenylyltransferase (EC 2.7.7.1, 2.7.7.18), encoded by 2042033_._3_._peg_._902 or 2042033_._3_._peg_._902.
- ATP + NH3 + Deamido-NAD => NAD + PPi + AMP + 2 H+ in the cytosol. deamido-NAD+:ammonia ligase (AMP-forming) (EC 6.3.1.5, 6.3.5.1), encoded by 2042033_._3_._peg_._605.
- PPi + Nicotinate ribonucleotide <=> PRPP + Niacin in the cytosol. Nicotinate D-ribonucleotide:diphosphate phosphoribosyltransferase (EC 2.4.2.11), encoded by 2042033_._3_._peg_._606.

Subsystem: Nicotinate and nicotinamide metabolism